Exchange and demand reactions in Lactobacillus helveticus CAUH18
Subsystem of EMBL GEMs Lactobacillus helveticus CAUH18, a genome-scale metabolic model of Lactobacillus helveticus CAUH18. It holds 132 reactions.

Boundary reactions, extracellular space, both ways: (S)-Propane-1,2-diol; D-Glucose; H2O; 2',3'-Cyclic AMP; 2',3'-Cyclic CMP; 2',3'-Cyclic GMP; 2',3'-Cyclic UMP; H+; 2 Hydroxymethyl phenol; D-Glycerate 2-phosphate; 3,4-Dihydroxybenzoate; L-Leucine; 3-Phospho-D-glycerate; 4-Aminobenzoate; L-Alanine; Chloride; L-alanine-D-glutamate-meso-2,6-diaminoheptanedioate-D-alanine; Dextrin; L-Arabinose; L Arabinitol; 4-Aminobutanoate; Acetaldehyde; N-Acetylmuramate; Phosphate; Riboflavin; Adenosine; Ammonium; 2-Oxoglutarate; L-Malate; D-Alanyl-D-alanine; L-Asparagine; D-Alanine; L-Glutamine; Glycine; L-Serine; L-Arginine; Cys-Gly; Maltose; N-Acetyl-D-glucosamine(anhydrous)N-Acetylmuramic acid; D Arabinose; Fe3+; Arbutin; Ornithine; L-Phenylalanine; Potassium; L-Proline; Beta-Alanine; Cellobiose; Methanol; Alpha Methyl D glucoside; Beta Methylglucoside; Butyrate (n-C4:0); Benzoate; Calcium; Cellulose (n=6 repeating units); Citrate; Magnesium; Mn2+; Co2+; Zinc; Formate; CO2; Coenzyme A; Cu2+; O2; L-Glutamate; Deoxyribose; D-Serine; Ethanolamine; Fe2+; Enterochelin; Fe-enterobactin; Folate; Beta D-Galactose; Galactitol; D-Glucosamine; Glycerol 3-phosphate; D-Glyceraldehyde; Glycine betaine; Glycerol; Guanosine; Guanine; Hydrogen sulfide; L-Histidine; 4-Hydroxyphenylacetate; Hydroquinone; Hypoxanthine; L-Isoleucine; Lactose; L-Lactate; Maltoheptaose; Two linked disacharide pentapeptide murein units (uncrosslinked, middle of chain); Two disacharide linked murein units, pentapeptide crosslinked tetrapeptide (A2pm->D-ala) (middle of chain); Two disacharide linked murein units, pentapeptide corsslinked tripeptide (A2pm->A2pm) (middle of chain); Three linked disacharide pentapeptide murein units (uncrosslinked, middle of chain); Three disacharide linked murein units (pentapeptide crosslinked tetrapeptide (A2pm->D-ala) tetrapeptide corsslinked tetrapeptide (A2pm->D-ala)) (middle of chain); Melibiose; L-Methionine; S-Methyl-L-methionine; Undecaprenyl-diphospho-N-acetylmuramoyl-(N-acetylglucosamine)-L-ala-D-glu-meso-2,6-diaminopimeloyl-D-ala-D-ala; Undecaprenyl diphosphate; NMN; Uridine; Undecaprenyl diphosphate galactose-rhamnose-mannose-abequose-acetyl; Phthiocerol dimycocerosate A (Mtb); Phosphoenolpyruvate; (R)-Pantothenate; Putrescine; Pyruvate; UDPglucose; Urate; L-Tryptophan; L-Tyrosine; L-Valine; Raffinose; Spermidine; Salmochelin-S4-Fe-III; Salmochelin-S4; Salicin; Sulfur; Sucrose; Sulfoacetate; Tetrathionate; Thiamin; Thymine; Trehalose; Uracil; Xanthine.

Boundary reactions, cytosol, leaves the system: 4-Hydroxy-benzyl alcohol; 5'-deoxyribose; 4-hydroxy-5-methyl-3(2H)-furanone; Lipoate (protein bound).